Phaseolus_vulgaris_SEED_model (dengxiao01/model_contorl): thioredoxin pathway
Organism: Phaseolus vulgaris
3 reactions and 3 genes.
The model file names no subsystems; reactions are grouped by the subsystem or pathway that their identifiers have in BiGG, VMH, KEGG or MetaCyc, so a group may be only a fragment of its pathway.

reaction | equation | compartment | EC | gene rule | PMID
NADPH thioredoxin reductase | NADPH + Ox-Thioredoxin => NADP + H+ + Red-Thioredoxin | cytosol_0 | 1.8.1.9 | Phvul.002G119000.1 or Phvul.007G251800.1 or Phvul.003G271900.1 | -
NADPH thioredoxin reductase d0 | NADPH + Ox-Thioredoxin => NADP + H+ + Red-Thioredoxin | stroma_0 | 1.8.1.9 | Phvul.002G119000.1 or Phvul.007G251800.1 or Phvul.003G271900.1 | -
NADPH thioredoxin reductase m0 | NADPH + Ox-Thioredoxin => NADP + H+ + Red-Thioredoxin | mitochondria_0 | 1.8.1.9 | Phvul.002G119000.1 or Phvul.007G251800.1 or Phvul.003G271900.1 | -